One subsystem of Results_151015_negative_control_0.25_iMM904_NADcorrected_1127_FTHFLm_YPD_g_m_n_c (tlawrence3/Tasmanian-Devil), a genome-scale metabolic model of Saccharomyces cerevisiae S288C: 3 reactions and 3 genes.
The model file names no subsystems; reactions are grouped by the subsystem or pathway that their identifiers have in BiGG, VMH, KEGG or MetaCyc, so a group may be only a fragment of its pathway.

- GTP ⇌ GDP in the mitochondrion. Adentylate kinase  GTP (EC 2.7.4.10, 2.7.4.4), encoded by ADK2 [YER170W].
- AMP → IMP in the cytosol. Adenosine monophosphate deaminase (EC 3.5.4.17, 3.5.4.6), encoded by AMD1 [YML035C].
- AMP → Adenosine 5 phosphosulfate in the cytosol. Sulfate adenylyltransferase (EC 2.7.7.4), encoded by MET3 [YJR010W].

Subsystem: Nucleotides